Inorganic Sulfur Assimilation in Vibrio cholerae O1 biovar El Tor str. N16961
Subsystem of Vibrio_cholerae_O1_biovar_eltor_str._N16961_SEED_model (yw595/SEED), a genome-scale metabolic model of Vibrio cholerae O1 biovar El Tor str. N16961. It holds 5 reactions and 7 genes.

1. ATP:sulfate adenylyltransferase (rxn00379), EC 2.7.7.4
   ATP + Sulfate + H+ ⇌ PPi + APS  (cytosol)
   Genes: peg.2528 and peg.4204

2. ATP:adenylylsulfate 3'-phosphotransferase (rxn00361), EC 2.7.1.25
   ATP + APS ⇌ ADP + 3-phosphoadenylylsulfate  (cytosol)
   Genes: peg.2527

3. adenosine 3',5'-bisphosphate,sulfite:oxidized-thioredoxin oxidoreductase (rxn05239), EC 1.8.4.8
   3-phosphoadenylylsulfate + trdrd → Adenosine 3-5-bisphosphate + Sulfite + trdox  (cytosol)
   Genes: peg.381

4. Adenosine 3',5'-bisphosphate 3'(2')-phosphohydrolase (rxn00137), EC 3.1.3.7
   H2O + Adenosine 3-5-bisphosphate → Phosphate + AMP + H+  (cytosol)
   Genes: peg.4368

5. hydrogen-sulfide:NADP+ oxidoreductase (rxn00623), EC 1.8.2.2
   3 NADPH + 4 H+ + Sulfite → 3 H2O + 3 NADP + H2S  (cytosol)
   Genes: peg.379 and peg.380

Genes: peg.381, peg.2528, peg.4204, peg.4368, peg.2527, peg.379, peg.380